Pathway: C5-Branched dibasic acid metabolism - Gluconobacter oxydans 621H
KEGG pathway gox00660
Organism: Gluconobacter oxydans 621H (Prokaryotes > Bacteria > Alphaproteobacteria > Gluconobacter)
Projected from a reference pathway through KEGG orthologs, so not all of it need apply to this organism.
Class: Metabolism > Carbohydrate metabolism

## Isoleucine biosynthesis, pyruvate => 2-oxobutanoate (module M00535, partly present)
(1) Pyruvate => (R)-2-Methylmalate. Reaction R07399. No gene is listed for this step.
(2) (R)-2-Methylmalate <=> 2-Methylmaleate. (R)-2-Methylmalate <=> 2-Methylmaleate + H2O (R03896, EC 4.2.1.35). Catalysed by 3-isopropylmalate/(R)-2-methylmalate dehydratase large subunit: GOX0193; 3-isopropylmalate/(R)-2-methylmalate dehydratase small subunit: GOX0192.
(3) 2-Methylmaleate <=> D-erythro-3-Methylmalate. 2-Methylmaleate + H2O <=> D-erythro-3-Methylmalate (R03898, EC 4.2.1.35). Catalysed by 3-isopropylmalate/(R)-2-methylmalate dehydratase large subunit: GOX0193; 3-isopropylmalate/(R)-2-methylmalate dehydratase small subunit: GOX0192.
(4) D-erythro-3-Methylmalate <=> 2-Oxobutanoate. 2-Oxobutanoate + CO2 + NADH + H+ <=> D-erythro-3-Methylmalate + NAD+ (R00994, EC 1.1.1.85). Catalysed by 3-isopropylmalate dehydrogenase: GOX0191.

## Further reactions
* Pyruvate => (S)-2-Acetolactate. (S)-2-Acetolactate + CO2 <=> 2 Pyruvate (R00226, EC 2.2.1.6). Catalysed by acetolactate synthase I/II/III large subunit: GOX1087; acetolactate synthase I/III small subunit: GOX1088.
